Cardiolipin Biosynthesis CL(18:1(9Z)/20:5(5Z,8Z,11Z,14Z,17Z)/18:2(9Z,12Z)/22:6(4Z,7Z,10Z,13Z,16Z,19Z)) (SMP0215798, PW217491)

Organism: Homo sapiens
Category: Metabolite Pathway / Metabolic

Description
Cardiolipin (CL) is an important component of the inner mitochondrial membrane where it constitutes about 20% of the total lipid composition. It is essential for the optimal function of numerous enzymes that are involved in mitochondrial energy metabolism (Wikipedia). Cardiolipin biosynthesis occurs mainly in the mitochondria, but there also exists an alternative synthesis route for CDP-diacylglycerol that takes place in the endoplasmic reticulum. This second route may supplement this pathway. All membrane-localized enzymes are coloured dark green in the image. First, dihydroxyacetone phosphate (or glycerone phosphate) from glycolysis is used by the cytosolic enzyme glycerol-3-phosphate dehydrogenase [NAD(+)] to synthesize sn-glycerol 3-phosphate. Second, the mitochondrial outer membrane enzyme glycerol-3-phosphate acyltransferase esterifies an acyl-group to the sn-1 position of sn-glycerol 3-phosphate to form 1-acyl-sn-glycerol 3-phosphate (lysophosphatidic acid or LPA). Third, the enzyme 1-acyl-sn-glycerol-3-phosphate acyltransferase converts LPA into phosphatidic acid (PA or 1,2-diacyl-sn-glycerol 3-phosphate) by esterifying an acyl-group to the sn-2 position of the glycerol backbone. PA is then transferred to the inner mitochondrial membrane to continue cardiolipin synthesis. Fourth, magnesium-dependent phosphatidate cytidylyltransferase catalyzes the conversion of PA into CDP-diacylglycerol. Fifth, CDP-diacylglycerol--glycerol-3-phosphate 3-phosphatidyltransferase synthesizes phosphatidylglycerophosphate (PGP). Sixth, phosphatidylglycerophosphatase and protein-tyrosine phosphatase dephosphorylates PGP to form phosphatidylglycerol (PG). Last, cardiolipin synthase catalyzes the synthesis of cardiolipin by transferring a phosphatidyl group from a second CDP-diacylglycerol to PG. It requires a divalent metal cation cofactor.

Reactions among these elements
1. Dihydroxyacetone phosphate + NADH => Glycerol 3-phosphate + NAD; enzyme: Glycerol-3-phosphate dehydrogenase [NAD(+)], cytoplasmic (GPD1)
2. CDP-DG(18:1(9Z)/20:5(5Z,8Z,11Z,14Z,17Z)) + Glycerol 3-phosphate => PGP(18:1(9Z)/20:5(5Z,8Z,11Z,14Z,17Z)) + Cytidine monophosphate; enzyme: CDP-diacylglycerol--glycerol-3-phosphate 3-phosphatidyltransferase, mitochondrial
3. Oleoyl-CoA + Glycerol 3-phosphate => Coenzyme A + LysoPA(18:1(9Z)/0:0); enzyme: Glycerol-3-phosphate acyltransferase (GPAM), glycerol-3-phosphate acyltransferase
4. LysoPA(18:1(9Z)/0:0) + Eicosapentaenoyl-CoA => Coenzyme A + PA(18:1(9Z)/20:5(5Z,8Z,11Z,14Z,17Z)); enzyme: 1-Acyl-sn-glycerol-3-phosphate acyltransferase epsilon

Proteins
Glycerol-3-phosphate dehydrogenase [NAD(+)], cytoplasmic (GPD1, P21695); 1-Acyl-sn-glycerol-3-phosphate acyltransferase epsilon (AGPAT5, Q9NUQ2); Phosphatidate cytidylyltransferase 2 (CDS2, O95674); CDP-diacylglycerol--glycerol-3-phosphate 3-phosphatidyltransferase, mitochondrial (PGS1, Q32NB8); Phosphatidylglycerophosphatase and protein-tyrosine phosphatase 1 (PTPMT1, Q8WUK0); Cardiolipin synthase (CRLS1, Q9UJA2); Glycerol-3-phosphate acyltransferase

Genes in the diagram
GPAM

Metabolites
CDP-DG(18:1(9Z)/20:5(5Z,8Z,11Z,14Z,17Z)); CDP-DG(18:2(9Z,12Z)/22:6(4Z,7Z,10Z,13Z,16Z,19Z)); Coenzyme A; Cytidine monophosphate; Cytidine triphosphate; Dihydroxyacetone phosphate; Eicosapentaenoyl-CoA; Glycerol 3-phosphate; Hydrogen Ion; LysoPA(18:1(9Z)/0:0); NAD; NADH; Oleoyl-CoA; PA(18:1(9Z)/20:5(5Z,8Z,11Z,14Z,17Z)); PG(16:0/16:0); PGP(18:1(9Z)/20:5(5Z,8Z,11Z,14Z,17Z)); Phosphate; Pyrophosphate; Water

References
PMID 16678169, PMID 21173190, PMID 22409430, PMID 18238778, PMID 24549054, PMID 7772607, PMID 14702039, PMID 17974005